Glycerophospholipid metabolism in an organism or community that the file does not name
Subsystem of NP_bin_48_pep (JianfengLiu1/Biohydrogen_GEMs_iMeta), a genome-scale metabolic model of an organism or community that the file does not name. It holds 4 reactions and 4 genes.
The model file names no subsystems; reactions are grouped by the subsystem or pathway that their identifiers have in BiGG, VMH, KEGG or MetaCyc, so a group may be only a fragment of its pathway.

1. Cardiolipin synthase (n-C16:0)
   2 Phosphatidylglycerol (dihexadecanoyl, n-C16:0) <=> Cardiolipin (tetrahexadecanoyl, n-C16:0) + Glycerol  (cytosol)
   Genes: NP_bin_48_GM001066

2. CLS
   CDP-1,2-dihexadecanoylglycerol + Phosphatidylglycerol (dihexadecanoyl, n-C16:0) <=> Cardiolipin (tetrahexadecanoyl, n-C16:0) + CMP + H+  (cytosol)

3. Glycerol 3 phosphate dehydrogenase  NAD, EC 1.1.1.8, 1.1.1.94
   Dihydroxyacetone phosphate + H+ + NADH <=> Glycerol 3-phosphate + NAD+  (cytosol)
   Genes: NP_bin_48_GM000825 or NP_bin_48_GM001277

4. Glycerophosphodiester phosphodiesterase (Glycerophosphoglycerol), EC 3.1.4.46
   Glycerophosphoglycerol + H2O => Glycerol 3-phosphate + Glycerol + H+  (cytosol)
   Genes: NP_bin_48_GM000540